Glutathione metabolism in Enterococcus faecalis 7330112 3
Subsystem of AGORA2 Enterococcus faecalis 7330112 3, a genome-scale metabolic model of Enterococcus faecalis 7330112 3, version 2.01. It holds 4 reactions and 4 genes.

- L-cysteinylglycine + H2O → L-cysteine + Glycine in the cytosol. Alanyl Aminopeptidase (Cys-Gly) (EC 3.4.11.1, 3.4.11.2, 3.4.11.23, 3.4.13.-, 3.4.13.18), encoded by Q9S_RS08035 or Q9S_RS13285.
- ATP + L-cysteine + L-glutamate → ADP + gamma-L-Glutamyl-L-cysteine + H+ + phosphate in the cytosol. Gamma-Glutamylcysteine Synthetase (EC 6.3.2.2), encoded by Q9S_RS04505.
- ATP + gamma-L-Glutamyl-L-cysteine + Glycine → ADP + Reduced glutathione + H+ + phosphate in the cytosol. Glutathione Synthetase (EC 6.3.2.3), encoded by Q9S_RS04505.
- 2 Reduced glutathione + NADP+ ⇌ Oxidized glutathione + H+ + NADPH in the cytosol. glutathione disulfide reductase (EC 1.8.1.7), encoded by Q9S_RS03730.